AGORA2 Lactobacillus paracasei UCD174: Miscellaneous
Organism: Lactobacillus paracasei UCD174
12 reactions and 20 genes.
Reactions are grouped by the subsystem they have in other AGORA2 strains.

- methanol + Nicotinamide adenine dinucleotide <=> formaldehyde + proton + Nicotinamide adenine dinucleotide - reduced in the cytoplasm. Alcohol Dehydrogenase (Methanol) (EC 1.1.1.244), encoded by WP_003592779.1.
- Amide + Water <=> R total + Ammonium in the cytoplasm. Amide hydrolase, encoded by LCAUCD174_RS08530 or WP_003585972.1 or LCAUCD174_RS05410 or WP_003594260.1 or WP_003596273.1 or WP_003566065.1 or WP_003583296.1.
- L-arginine + Glyceraldehyde 3-phosphate <=> proton + L-N2-(2-Carboxyethyl)arginine + hydrogenphosphate in the cytoplasm. D-Glyceraldehyde 3-phosphate phosphatase, encoded by LCAUCD174_RS01630 or WP_003567689.1.
- Carbon dioxide + Water <=> proton + Bicarbonate in the cytoplasm. Carboxylic Acid Dissociation (EC 4.2.1.1), encoded by WP_003577942.1 or LCAUCD174_RS11105.
- Peptidylproline-(Omega=0) <=> Peptidylproline-(Omega=180) in the cytoplasm. Peptidylproline Cis-Trans-Isomerase (EC 5.2.1.8), encoded by WP_003595901.1 or WP_003565921.1.
- 2-Hydroxymethylnaphthalene + Nicotinamide adenine dinucleotide <=> 2-Naphthaldehyde + proton + Nicotinamide adenine dinucleotide - reduced in the cytoplasm. alcohol:NAD+ oxidoreductase, encoded by LCAUCD174_RS03200 or LCAUCD174_RS10585 or WP_003593500.1.
- 1-Hydroxymethylnaphthalene + Nicotinamide adenine dinucleotide <=> 1-Naphthaldehyde + proton + Nicotinamide adenine dinucleotide - reduced in the cytoplasm. alcohol:NAD+ oxidoreductase, encoded by WP_003593500.1 or LCAUCD174_RS03200 or LCAUCD174_RS10585.
- Primary alcohol + Nicotinamide adenine dinucleotide <=> Aldehyde + proton + Nicotinamide adenine dinucleotide - reduced in the cytoplasm. primary_alcohol:NAD+ oxidoreductase, encoded by WP_003593500.1 or LCAUCD174_RS10585 or LCAUCD174_RS03200.
- [Acetyl-CoA carboxylase] phosphate + Water <=> [Acetyl-CoA carboxylase] + proton + hydrogenphosphate in the cytoplasm. [Acetyl-CoA carboxylase] phosphate phosphohydrolase, encoded by WP_003595531.1 or WP_003595797.1.
- Secondary alcohol + Nicotinamide adenine dinucleotide <=> proton + Ketone + Nicotinamide adenine dinucleotide - reduced in the cytoplasm. Secondary_alcohol:NAD+ oxidoreductase, encoded by WP_003593500.1 or LCAUCD174_RS10585 or LCAUCD174_RS03200.
- D-tagatofuranose 6-phosphate(2-) + CTP <=> D-tagatofuranose 1,6-bisphosphate(4-) + CDP + proton in the cytoplasm. CTP:D-Tagatose 6-Phosphate 1-Phosphotransferase, encoded by LCAUCD174_RS08380.
- D-tagatofuranose 6-phosphate(2-) + ITP(3-) <=> D-tagatofuranose 1,6-bisphosphate(4-) + proton + IDP(3-) in the cytoplasm. ITP:D-Tagatose 6-Phosphate 1-Phosphotransferase, encoded by LCAUCD174_RS08380.